Xenobiotic tolerance in an organism or community that the file does not name
Subsystem of SRR9220238.asm1 (Gibbons-Lab/2021_microbiome_course_data), a genome-scale metabolic model of an organism or community that the file does not name. It holds 10 reactions and 1 gene.
The model file names no subsystems; reactions are grouped by the subsystem or pathway that their identifiers have in BiGG, VMH, KEGG or MetaCyc, so a group may be only a fragment of its pathway.

1. TNT nitroreductase 4 Hydroxylamino 2 6 dinitrotoluene (TNTR1)
   H+ + 2 NADPH + 2 4 6 Trinitrotoluene => 4 Hydroxylamino 2 6 dinitrotoluene + H2O + 2 NADP+  (cytosol)
   Genes: k141_4_16

2. 2 4 6 dinitrotoluene meisenheimer dihydrideTNT derived hydroxylamines condensation (TNTHAC1)
   4 Hydroxylamino 2 6 dinitrotoluene + 2 4 6 trinitrotoluene Meisenheimer dihydride complex => N N bis 3 5 dinitrotolyl amine + H2O + Nitrite  (cytosol)
   Genes: none (spontaneous)

3. N N bis 3 5 dinitrotolyl  amine extrusion pump (DNTAep)
   N N bis 3 5 dinitrotolyl amine [cytosol] + H+ [periplasm] => N N bis 3 5 dinitrotolyl amine [extracellular space] + H+ [cytosol]

4. TNT nitroreductase 4 Hydroxylamino 2 6 dinitrotoluene (TNTR1x)
   H+ + 2 NADH + 2 4 6 Trinitrotoluene => 4 Hydroxylamino 2 6 dinitrotoluene + H2O + 2 NAD+  (cytosol)
   Genes: k141_4_16

5. TNT nitroreductase 2 Hydroxylamino 4 6 dinitrotoluene (TNTR2)
   H+ + 2 NADPH + 2 4 6 Trinitrotoluene => 2 Hydroxylamino 4 6 dinitrotoluene + H2O + 2 NADP+  (cytosol)
   Genes: k141_4_16

6. 2 4 6 dinitrotoluene meisenheimer dihydrideTNT derived hydroxylamines condensation (TNTHAC2)
   2 Hydroxylamino 4 6 dinitrotoluene + 2 4 6 trinitrotoluene Meisenheimer dihydride complex => N 2 methyl 3 5 dinitrophenyl 4 methyl 3 5 dinitroaniline + H2O + Nitrite  (cytosol)
   Genes: none (spontaneous)

7. N  2 methyl 3 5 dinitrophenyl  4 methyl 3 5 dinitroaniline extrusion pump (MDNTHAep)
   N 2 methyl 3 5 dinitrophenyl 4 methyl 3 5 dinitroaniline [cytosol] + H+ [periplasm] => N 2 methyl 3 5 dinitrophenyl 4 methyl 3 5 dinitroaniline [extracellular space] + H+ [cytosol]

8. TNT nitroreductase 2 Hydroxylamino 4 6 dinitrotoluene (TNTR2x)
   H+ + 2 NADH + 2 4 6 Trinitrotoluene => 2 Hydroxylamino 4 6 dinitrotoluene + H2O + 2 NAD+  (cytosol)
   Genes: k141_4_16

9. TNT nitroreductase Meisenheimer monohydride complex forming (TNTR3)
   H+ + NADPH + 2 2 4 6 Trinitrotoluene => NADP+ + 2 2 4 6 Trinitrotoluene Meisenheimer monohydride complex  (cytosol)
   Genes: k141_4_16

10. TNT nitroreductase Meisenheimer dihydride complex forming (TNTR4)
   H+ + NADPH + 2 2 4 6 Trinitrotoluene Meisenheimer monohydride complex => NADP+ + 2 2 4 6 trinitrotoluene Meisenheimer dihydride complex  (cytosol)
   Genes: k141_4_16